# Cardiolipin Biosynthesis CL(a-13:0/i-18:0/a-15:0/i-15:0) (SMP0047236, PW048142)

Organism: Homo sapiens
Category: Disease

## Summary
Cardiolipin (CL) is an important component of the inner mitochondrial membrane where it constitutes about 20% of the total lipid composition. It is essential for the optimal function of numerous enzymes that are involved in mitochondrial energy metabolism. (Wikipedia) Cardiolipin biosynthesis occurs mainly in the mitochondria, but there also exists an alternative synthesis route for CDP-diacylglycerol that takes place in the endoplasmic reticulum. This second route may supplement this pathway. All membrane-localized enzymes are coloured dark green in the image. First, dihydroxyacetone phosphate (or glycerone phosphate) from glycolysis is used by the cytosolic enzyme glycerol-3-phosphate dehydrogenase [NAD(+)] to synthesize sn-glycerol 3-phosphate. Second, the mitochondrial outer membrane enzyme glycerol-3-phosphate acyltransferase esterifies an acyl-group to the sn-1 position of sn-glycerol 3-phosphate to form 1-acyl-sn-glycerol 3-phosphate (lysophosphatidic acid or LPA). Third, the enzyme 1-acyl-sn-glycerol-3-phosphate acyltransferase converts LPA into phosphatidic acid (PA or 1,2-diacyl-sn-glycerol 3-phosphate) by esterifying an acyl-group to the sn-2 position of the glycerol backbone. PA is then transferred to the inner mitochondrial membrane to continue cardiolipin synthesis. Fourth, magnesium-dependent phosphatidate cytidylyltransferase catalyzes the conversion of PA into CDP-diacylglycerol. Fifth, CDP-diacylglycerol--glycerol-3-phosphate 3-phosphatidyltransferase synthesizes phosphatidylglycerophosphate (PGP). Sixth, phosphatidylglycerophosphatase and protein-tyrosine phosphatase dephosphorylates PGP to form phosphatidylglycerol (PG). Last, cardiolipin synthase catalyzes the synthesis of cardiolipin by transferring a phosphatidyl group from a second CDP-diacylglycerol to PG. It requires a divalent metal cation cofactor. Newly synthesized cardiolipins undergo remodeling, a process carried out by the enzyme tafazzin. A mutated tafazzin gene disrupts this post-synthetic remodeling and causes Barth syndrome (BTHS), an X-linked human disease (PMID: 16973164). BTHS patients seem to lack acyl specificity and consequently, many potential cardiolipin species can exist (PMID: 16226238).

## Steps
1. NADH + Dihydroxyacetone phosphate + Hydrogen Ion => NAD + Glycerol 3-phosphate; catalyst: Glycerol-3-phosphate dehydrogenase [NAD(+)], cytoplasmic (GPD1)
2. Anteisotridecanoyl-CoA + Glycerol 3-phosphate => Coenzyme A + LPA(a-13:0/0:0); catalyst: Glycerol-3-phosphate acyltransferase 1, mitochondrial (GPAM)
3. Isooctadecanoyl-CoA + LPA(a-13:0/0:0) => Coenzyme A + PA(a-13:0/i-18:0); catalyst: 1-acyl-sn-glycerol-3-phosphate acyltransferase epsilon (AGPAT5)
4. Cytidine triphosphate + PA(a-13:0/i-18:0) => CDP-DG(a-13:0/i-18:0) + Pyrophosphate; catalyst: Phosphatidate cytidylyltransferase 2 (CDS2); EC 2.7.7.41
5. CDP-DG(a-13:0/i-18:0) + Glycerol 3-phosphate => Cytidine monophosphate + PGP(a-13:0/i-18:0); catalyst: CDP-diacylglycerol--glycerol-3-phosphate 3-phosphatidyltransferase, mitochondrial (PGS1); EC 2.7.8.5
6. Water + PGP(a-13:0/i-18:0) => PG(a-13:0/i-18:0) + Phosphate; catalyst: Phosphatidylglycerophosphatase and protein-tyrosine phosphatase 1 (PTPMT1)
7. PG(a-13:0/i-18:0) + CDP-DG(a-15:0/i-15:0) => Cytidine monophosphate + CL(a-13:0/i-18:0/a-15:0/i-15:0); catalyst: Cardiolipin synthase (CRLS1)

## Linked pathways
Glycolysis via Dihydroxyacetone phosphate

## Proteins
Phosphatidate cytidylyltransferase 2 (CDS2, O95674); Cardiolipin synthase (CRLS1, Q9UJA2); CDP-diacylglycerol--glycerol-3-phosphate 3-phosphatidyltransferase, mitochondrial (PGS1, Q32NB8); Glycerol-3-phosphate acyltransferase 1, mitochondrial (GPAM, Q9HCL2); Glycerol-3-phosphate dehydrogenase [NAD(+)], cytoplasmic (GPD1, P21695); Phosphatidylglycerophosphatase and protein-tyrosine phosphatase 1 (PTPMT1, Q8WUK0); 1-acyl-sn-glycerol-3-phosphate acyltransferase epsilon (AGPAT5, Q9NUQ2)

## Metabolites
Anteisotridecanoyl-CoA; CDP-DG(a-13:0/i-18:0); CDP-DG(a-15:0/i-15:0); CL(a-13:0/i-18:0/a-15:0/i-15:0); Coenzyme A; Cytidine monophosphate; Cytidine triphosphate; Dihydroxyacetone phosphate; Glycerol 3-phosphate; Hydrogen Ion; Isooctadecanoyl-CoA; LPA(a-13:0/0:0); NAD; NADH; PA(a-13:0/i-18:0); PG(a-13:0/i-18:0); PGP(a-13:0/i-18:0); Phosphate; Pyrophosphate; Water

## References
PMID 16678169, PMID 21173190, PMID 22409430, PMID 18238778, PMID 16460752, PMID 24549054, PMID 7772607, PMID 14702039, PMID 17974005